Path2Models BMID000000142496: Caprolactam degradation
Organism: Tistrella mobilis (strain KA081020-065)
5 reactions and 14 genes.
The model assigns no subsystems; reactions are grouped by the KEGG pathway of their KEGG reaction, so a group may be only a fragment of its pathway. Arrows are two-way because the pipeline did not curate directions.

- H(+) + NADH(2-) + 3-oxoadipyl-CoA(5-) ⇌ 3-hydroxyadipyl-CoA + NAD(+) in the intracellular. (S)-3-hydroxyacyl-CoA:NAD+ oxidoreductase (EC 1.1.1.157, 1.1.1.35), encoded by TMO_0125 or TMO_0628 or TMO_2085 or TMO_c0211. KEGG R06941.
- H2O + 2,3-didehydroadipoyl-CoA ⇌ 3-hydroxyadipyl-CoA in the intracellular. (3S)-3-hydroxyacyl-CoA hydro-lyase (EC 4.2.1.17), encoded by TMO_1617 or TMO_2422 or TMO_3563 or TMO_a0447 or TMO_b0241 or TMO_b0434 or TMO_c0833. KEGG R06942.
- FAD + cis-3,4-dehydroadipyl-CoA ⇌ FADH2 + 2,3-didehydroadipoyl-CoA in the intracellular. R06943 (EC 1.3.99.-), encoded by TMO_0225. KEGG R06943.
- H2O + NADP(+) + 6-oxohexanoate ⇌ 2 H(+) + adipate(2-) + NADPH in the intracellular. 6-oxohexanoate:NADP oxidoreductase (EC 1.2.1.4, 1.2.1.63), encoded by TMO_a0251. KEGG R05099.
- H2O + hexano-6-lactone ⇌ H(+) + 6-hydroxyhexanoate in the intracellular. epsilon-Caprolactone lactonohydrolase (EC 3.1.1.-, 3.1.1.17), encoded by TMO_2465. KEGG R03751.

Genes: TMO_1617, TMO_2422, TMO_3563, TMO_a0447, TMO_b0241, TMO_b0434, TMO_c0833, TMO_0125, TMO_0628, TMO_2085, TMO_c0211, TMO_0225, TMO_a0251, TMO_2465